A KEGG organism pathway
Organism: Streptomyces sp. CA-256286 (Prokaryotes > Bacteria > Actinomycetota > Streptomyces)
Derived from the reference map by orthology, which does not show that the pathway is active here.
Only part of this genome's gene assignments is listed here.

Reactions:
GTP => 2,5-Diamino-6-(5-phospho-D-ribosylamino)pyrimidin-4(3H)-one. GTP + 4 H2O <=> Formate + 2,5-Diamino-6-(5-phospho-D-ribosylamino)pyrimidin-4(3H)-one + 2 Orthophosphate (R00425, EC 3.5.4.25). Catalysed by GTP cyclohydrolase II: ribA (JHY03_20390).
2,5-Diamino-6-(5-phospho-D-ribosylamino)pyrimidin-4(3H)-one => 5-Amino-6-(5'-phosphoribosylamino)uracil. 2,5-Diamino-6-(5-phospho-D-ribosylamino)pyrimidin-4(3H)-one + H2O <=> 5-Amino-6-(5'-phosphoribosylamino)uracil + Ammonia (R03459, EC 3.5.4.26). Catalysed by diaminohydroxyphosphoribosylaminopyrimidine deaminase / 5-amino-6-(5-phosphoribosylamino)uracil reductase: ribD (JHY03_08830).
5-Amino-6-(5'-phosphoribosylamino)uracil => 5-Amino-6-(5'-phospho-D-ribitylamino)uracil. 5-Amino-6-(5'-phospho-D-ribitylamino)uracil + NADP+ <=> 5-Amino-6-(5'-phosphoribosylamino)uracil + NADPH + H+ (R03458, EC 1.1.1.193). Catalysed by diaminohydroxyphosphoribosylaminopyrimidine deaminase / 5-amino-6-(5-phosphoribosylamino)uracil reductase: ribD.

This pathway is Riboflavin metabolism - Streptomyces sp. CA-256286.
KEGG pathway stcz00740
Class: Metabolism > Metabolism of cofactors and vitamins
